One subsystem of Ochrobactrum_A_rhizosphaerae_MAG_03_testmultiplegenomes (TheMEMOLab/SalmonMicrobialGenomeAtlas_SMGA), a genome-scale metabolic model of an organism or community that the file does not name: 18 reactions and 11 genes.
The model file names no subsystems; reactions are grouped by the subsystem or pathway that their identifiers have in BiGG, VMH, KEGG or MetaCyc, so a group may be only a fragment of its pathway.

reaction | equation | compartment | EC | gene rule | PMID
phosphoenolpyruvate D arabinose 5 phosphate C 1 carboxyvinyltransferase phosphate hydrolysing 2 carboxy 2 oxoethyl forming | H2O + Phosphoenolpyruvate + D-Arabinose 5-phosphate -> Phosphate + 3-Deoxy-D-manno-octulosonate 8-phosphate | cytosol | 2.5.1.55, 4.1.2.16 | unknown gene | -
3 Deoxy D manno octulosonate 8 phosphate 8 phosphohydrolase | H2O + 3-Deoxy-D-manno-octulosonate 8-phosphate -> Phosphate + 3-Deoxy-D-manno-2-octulosonate | cytosol | 3.1.3.45 | unknown gene | -
CTP 3 deoxy D manno octulosonate cytidylyltransferase | CTP + 3-Deoxy-D-manno-2-octulosonate -> H+ + Diphosphate + CMP-3-deoxy-D-manno-octulosonate | cytosol | 2.7.7.38 | Ochrobactrum_A_rhizosphaerae_MAG_03__testmultiplegenomes.RAST.CDS.1058 | -
CMP 3 deoxy D manno oct 2 ulosonate lipid IVA 3 deoxy D manno oct 2 ulosonate transferase | CMP-3-deoxy-D-manno-octulosonate + 2,3,2'3'-Tetrakis(beta-hydroxymyristoyl)-D-glucosaminyl-1,6-beta-D-glucosamine 1,4'-bisphosphate <-> H+ + CMP + KDO-lipid IV(A) | cytosol | 2.4.99.12 | Ochrobactrum_A_rhizosphaerae_MAG_03__testmultiplegenomes.RAST.CDS.2860 | -
CMP 3 deoxy D manno oct 2 ulosonate KDO lipid IVA 3 deoxy D manno oct 2 ulosonate transferase | CMP-3-deoxy-D-manno-octulosonate + KDO-lipid IV(A) <-> H+ + CMP + KDO(2)-lipid IV(A) | cytosol | 2.4.99.13 | Ochrobactrum_A_rhizosphaerae_MAG_03__testmultiplegenomes.RAST.CDS.2860 | -
R05146 | KDO(2)-lipid IV(A) + Dodecanoyl-ACP (n-C12:0ACP) -> ACP + KDO(2)-lipid IV(A) with laurate | cytosol | 2.3.1.-, 2.3.1.241 | Ochrobactrum_A_rhizosphaerae_MAG_03__testmultiplegenomes.RAST.CDS.3032 | -
R05075 | Myristoyl-ACP (n-C14:0ACP) + KDO(2)-lipid IV(A) with laurate -> ACP + KDO(2)-lipid (A) | cytosol | 2.3.1.- | unknown gene | -
D glycero beta D manno heptose 7 phosphate aldose ketose isomerase | Sedoheptulose 7-phosphate -> D-Glycero-D-manno-heptose 7-phosphate | cytosol | 5.3.1.28 | unknown gene | -
ATP D glycero beta D manno heptose 7 phosphate 1 phosphotransferase | ATP + D-Glycero-D-manno-heptose 7-phosphate -> H+ + ADP + D-Glycero-D-manno-heptose 1,7-bisphosphate | cytosol | 2.7.1.167 | unknown gene | -
D glycero beta D manno heptose 1 7 bisphosphate 7 phosphohydrolase | H2O + D-Glycero-D-manno-heptose 1,7-bisphosphate -> Phosphate + D-Glycero-D-manno-heptose 1-phosphate | cytosol | 3.1.3.82 | unknown gene | -
ATP D glycero beta D manno heptose 1 phosphate adenylyltransferase | ATP + D-Glycero-D-manno-heptose 1-phosphate -> Diphosphate + ADP-D-glycero-D-manno-heptose | cytosol | 2.7.7.70 | unknown gene | -
ADP D glycero D manno heptose 6 epimerase | ADP-D-glycero-D-manno-heptose -> ADP-L-glycero-D-manno-heptose | cytosol | 5.1.3.20 | unknown gene | -
3 Hydroxytetradecanoly acyl carrier protein UDP N acetyl glucosamine 3 O 3 hydroxytetradecanoyltransferase | H+ + UDP-N-acetyl-D-glucosamine + (R)-3-Hydroxytetradecanoyl-[acyl-carrier protein] -> UDP-3-O-(3-hydroxytetradecanoyl)-N-acetylglucosamine + ACP | cytosol | 2.3.1.129 | Ochrobactrum_A_rhizosphaerae_MAG_03__testmultiplegenomes.RAST.CDS.573 or Ochrobactrum_A_rhizosphaerae_MAG_03__testmultiplegenomes.RAST.CDS.3591 | -
UDP 3 O 3R 3 hydroxymyristoyl N acetylglucosamine amidohydrolase | H2O + UDP-3-O-(3-hydroxytetradecanoyl)-N-acetylglucosamine <-> Acetate + UDP-3-O-(3-hydroxytetradecanoyl)-D-glucosamine | cytosol | 3.5.1.108 | Ochrobactrum_A_rhizosphaerae_MAG_03__testmultiplegenomes.RAST.CDS.3203 | -
3R 3 hydroxymyristoyl acyl carrier protein UDP 3 O 3R 3 hydroxymyristoyl alpha D glucosamine N acetyltransferase | UDP-3-O-(3-hydroxytetradecanoyl)-D-glucosamine + (R)-3-Hydroxytetradecanoyl-[acyl-carrier protein] -> UDP-2,3-bis(3-hydroxytetradecanoyl)glucosamine + ACP | cytosol | 2.3.1.191 | Ochrobactrum_A_rhizosphaerae_MAG_03__testmultiplegenomes.RAST.CDS.575 | -
UDP 2 3 bis3R 3 hydroxymyristoyl alpha D glucosamine 2 3 bis3R 3 hydroxymyristoyl beta D glucosaminyl 1 phosphate phosphohydrolase | H2O + UDP-2,3-bis(3-hydroxytetradecanoyl)glucosamine -> 2 H+ + UMP + 2,3-Bis(3-hydroxytetradecanoyl)-beta-D-glucosaminyl 1-phosphate | cytosol | 3.6.1.54 | Ochrobactrum_A_rhizosphaerae_MAG_03__testmultiplegenomes.RAST.CDS.572 | -
UDP 2 3 bis3 hydroxytetradecanoylglucosamine 2 3 bis 3 hydroxytetradecanoyl alpha D glucosaminyl 1 phosphate 2 3 bis3 hydroxytetradecanoyl glucosaminyltransferase | UDP-2,3-bis(3-hydroxytetradecanoyl)glucosamine + 2,3-Bis(3-hydroxytetradecanoyl)-beta-D-glucosaminyl 1-phosphate <-> UDP + Lipid A Disaccharide | cytosol | 2.4.1.182 | Ochrobactrum_A_rhizosphaerae_MAG_03__testmultiplegenomes.RAST.CDS.3166 or Ochrobactrum_A_rhizosphaerae_MAG_03__testmultiplegenomes.RAST.CDS.571 | -
ATP 2 3 2 3 tetrakis3 hydroxytetradecanoyl D glucosaminyl beta D 1 6 glucosaminyl alpha phosphate 4 O phosphotransferase | ATP + Lipid A Disaccharide -> H+ + ADP + 2,3,2'3'-Tetrakis(beta-hydroxymyristoyl)-D-glucosaminyl-1,6-beta-D-glucosamine 1,4'-bisphosphate | cytosol | 2.7.1.130 | Ochrobactrum_A_rhizosphaerae_MAG_03__testmultiplegenomes.RAST.CDS.2859 | -

Subsystem: Lipopolysaccharide biosynthesis